AGORA2 Enterococcus faecalis ERV72: Heme synthesis
Organism: Enterococcus faecalis ERV72
7 reactions and 1 gene.

- Fe2+ + Protoporphyrin -> 2 proton + Protoheme in the cytosol. Ferrochelatase, Cytosol, no gene assigned.
- L-Glutamate 1-semialdehyde <-> 5-Amino-4-oxopentanoate in the cytosol. glutamate-1-semialdehyde aminotransferase (EC 5.4.3.8), no gene assigned.
- 2 5-Amino-4-oxopentanoate -> 2 Water + proton + Porphobilinogen in the cytosol. Porphobilinogen Synthase (EC 4.2.1.24), no gene assigned.
- Water + 4 Porphobilinogen -> Hydroxymethylbilane + 4 Ammonium in the cytosol. Hydroxymethylbilane Synthase (EC 2.5.1.61, 4.3.1.8), no gene assigned.
- Hydroxymethylbilane -> Water + Uroporphyrinogen III in the cytosol. Uroporphyrinogen-Iii Synthase (EC 4.2.1.75), no gene assigned.
- 4 proton + Uroporphyrinogen III -> 4 Carbon dioxide + Coproporphyrinogen III in the cytosol. Uroporphyrinogen Decarboxylase (Uroporphyrinogen Iii) (EC 4.1.1.37), no gene assigned.
- Coproporphyrinogen III + 2 proton + O2 -> 2 Carbon dioxide + 2 Water + Protoporphyrinogen IX in the cytosol. Coproporphyrinogen Oxidase (O2 Required) (EC 1.3.3.3), encoded by HMPREF1339_RS14455.